Arginine and proline metabolism in an organism or community that the file does not name
Subsystem of CL_bin_27_pep (JianfengLiu1/Biohydrogen_GEMs_iMeta), a genome-scale metabolic model of an organism or community that the file does not name. It holds 15 reactions and 9 genes.
The model file names no subsystems; reactions are grouped by the subsystem or pathway that their identifiers have in BiGG, VMH, KEGG or MetaCyc, so a group may be only a fragment of its pathway.

1. Acetylglutamate kinase, EC 2.7.2.8
   N-Acetyl-L-glutamate + ATP => N-Acetyl-L-glutamyl 5-phosphate + ADP  (cytosol)
   Genes: CL_bin_27_GM000334

2. N-acetyl-g-glutamyl-phosphate reductase, EC 1.2.1.38
   N-Acetyl-L-glutamate 5-semialdehyde + NADP+ + Phosphate <=> N-Acetyl-L-glutamyl 5-phosphate + H+ + NADPH  (cytosol)

3. Acetylornithine transaminase, EC 2.6.1.11
   N2-Acetyl-L-ornithine + 2-Oxoglutarate <=> N-Acetyl-L-glutamate 5-semialdehyde + L-Glutamate  (cytosol)
   Genes: CL_bin_27_GM000847

4. N-acetylornithine deacetylase
   N-Acetyl-L-glutamate 5-semialdehyde + H2O => Acetate + L-Glutamate 5-semialdehyde  (cytosol)

5. L-glutamate 5-semialdehyde dehydratase (spontaneous)
   L-Glutamate 5-semialdehyde => 1-Pyrroline-5-carboxylate + H2O + H+  (cytosol)
   Genes: none (spontaneous)

6. 1-pyrroline-5-carboxylate dehydrogenase, EC 1.2.1.88, 1.5.1.12
   1-Pyrroline-5-carboxylate + 2 H2O + NAD+ => L-Glutamate + H+ + NADH  (cytosol)
   Genes: CL_bin_27_GM000926

7. Ornithine transaminase, EC 2.6.1.13
   2-Oxoglutarate + Ornithine <=> L-Glutamate 5-semialdehyde + L-Glutamate  (cytosol)
   Genes: CL_bin_27_GM000847

8. Aminopeptidase (pro-gly)
   H2O + L-Prolinylglycine => Glycine + L-Proline  (cytosol)
   Genes: CL_bin_27_GM000869

9. Argininosuccinate synthase, EC 6.3.4.5
   L-Aspartate + ATP + L-Citrulline => AMP + N(omega)-(L-Arginino)succinate + H+ + Diphosphate  (cytosol)
   Genes: CL_bin_27_GM000001 or CL_bin_27_GM000336

10. Argininosuccinate lyase, EC 4.3.2.1
   N(omega)-(L-Arginino)succinate <=> L-Arginine + Fumarate  (cytosol)
   Genes: CL_bin_27_GM000336

11. Carbamoyl-phosphate synthase (glutamine-hydrolysing), EC 6.3.5.5
   2 ATP + L-Glutamine + H2O + Bicarbonate => 2 ADP + Carbamoyl phosphate + L-Glutamate + 2 H+ + Phosphate  (cytosol)
   Genes: CL_bin_27_GM000277 or (CL_bin_27_GM000276 and CL_bin_27_GM000277)

12. L hydroxyproline reductase  NADP, EC 1.5.1.12, 1.5.1.2
   L 1 Pyrroline 3 hydroxy 5 carboxylate + 2 H+ + NADPH <=> Trans 4 Hydroxy L proline + NADP+  (cytosol)

13. Putrescine Transaminase, EC 2.6.1.29, 2.6.1.82
   2-Oxoglutarate + Putrescine => 4-Aminobutanal + L-Glutamate  (cytosol)
   Genes: CL_bin_27_GM000847

14. PY5CDHE
   L 1 Pyrroline 3 hydroxy 5 carboxylate + 2 H2O + NADP+ => L erythro 4 Hydroxyglutamate + H+ + NADPH  (cytosol)

15. L erythro 4 Hydroxyglutamate2 oxoglutarate aminotransferase, EC 2.6.1.23
   2-Oxoglutarate + L erythro 4 Hydroxyglutamate => 4 Hydroxy 2 oxoglutarate + L-Glutamate  (cytosol)
   Genes: CL_bin_27_GM000547

Genes: CL_bin_27_GM000334, CL_bin_27_GM000847, CL_bin_27_GM000869, CL_bin_27_GM000336, CL_bin_27_GM000001, CL_bin_27_GM000277, CL_bin_27_GM000276, CL_bin_27_GM000547, CL_bin_27_GM000926